Pantothenate and CoA biosynthesis in Armatimonadetes bacterium UBA1398
Subsystem of 1953131.0 (lanl/friendlyNets), a genome-scale metabolic model of Armatimonadetes bacterium UBA1398. It holds 4 reactions and 4 genes.
The model file names no subsystems; reactions are grouped by the subsystem or pathway that their identifiers have in BiGG, VMH, KEGG or MetaCyc, so a group may be only a fragment of its pathway.

reaction | equation | compartment | EC | gene rule | PMID
CoA:apo-[acyl-carrier-protein] pantetheinephosphotransferase | apo-ACP + CoA ⇌ Adenosine 3-5-bisphosphate + ACP | cytosol | 2.7.8.-, 2.7.8.7 | MCX8052222.1 | -
2,3-Dihydroxy-3-methylbutanoate:NADP+ oxidoreductase (isomerizing) | ALCTT + NADPH + H+ ⇌ NADP + 2,3-Dihydroxy-isovalerate | cytosol | 1.1.1.86 | MCX8053328.1 | -
2,3-Dihydroxy-3-methylbutanoate hydro-lyase | 2,3-Dihydroxy-isovalerate → 3-Methyl-2-oxobutanoate + H2O | cytosol | 4.2.1.9 | MCX8053324.1 | -
5,10-Methylenetetrahydrofolate:3-methyl-2-oxobutanoate hydroxymethyltransferase | H2O + 3-Methyl-2-oxobutanoate + 5-10-Methylenetetrahydrofolate ⇌ 2-Dehydropantoate + Tetrahydrofolate | cytosol | 2.1.2.11 | MCX8053166.1 | -

Genes: MCX8053324.1, MCX8052222.1, MCX8053166.1, MCX8053328.1